De Novo Triacylglycerol Biosynthesis TG(24:0/22:6(4Z,7Z,10Z,13Z,16Z,19Z)/18:1(11Z)) (SMP0154146)

Organism: Bos taurus
Category: Metabolite Pathway / Metabolic
Propagated by homology from SMP0020621

Description:
A triglyceride (TG, triacylglycerol, TAG, or triacylglyceride) is an ester derived from glycerol and three fatty acids. Triglycerides are the main constituents of body fat in humans and other animals, as well as vegetable fat. They are also present in the blood to enable the bidirectional transference of adipose fat and blood glucose from the liver, and are a major component of human skin oils. (Wikipedia) De novo biosynthesis of triglycerides is also known as the phosphatidic acid pathway, and it is mainly associated with the liver and adipose tissue. All membrane-localized enzymes are coloured dark green in the image. First, dihydroxyacetone phosphate (or glycerone phosphate) from glycolysis is used by the cytosolic enzyme glycerol-3-phosphate dehydrogenase [NAD(+)] to synthesize sn-glycerol 3-phosphate. Second, the mitochondrial outer membrane enzyme glycerol-3-phosphate acyltransferase esterifies an acyl-group to the sn-1 position of sn-glycerol 3-phosphate to form 1-acyl-sn-glycerol 3-phosphate (lysophosphatidic acid or LPA). The next three steps are localized to the endoplasmic reticulum membrane. The enzyme 1-acyl-sn-glycerol-3-phosphate acyltransferase converts LPA into phosphatidic acid (1,2-diacyl-sn-glycerol 3-phosphate) by esterifying an acyl-group to the sn-2 position of the glycerol backbone. Next, magnesium-dependent phosphatidate phosphatase catalyzes the conversion of phosphatidic acid into diacylglycerol. Last, the enzyme diacylglycerol O-acyltransferase synthesizes triacylglycerol from diacylglycerol and a fatty acyl-CoA.

Reactions among these elements:
1. Dihydroxyacetone phosphate + NADH => Glycerol 3-phosphate + NAD; catalysed by Glycerol-3-phosphate dehydrogenase [NAD(+)], cytoplasmic (GPD1)
2. Tetracosanoyl-CoA   + Glycerol 3-phosphate => Coenzyme A + LysoPA(24:0/0:0); catalysed by Glycerol-3-phosphate acyltransferase (GNPAT)
3. LysoPA(24:0/0:0) + Docosahexaenoyl-CoA => Coenzyme A + PA(24:0/22:6(4Z,7Z,10Z,13Z,16Z,19Z)); catalysed by 1-Acyl-sn-glycerol-3-phosphate acyltransferase
4. PA(24:0/22:6(4Z,7Z,10Z,13Z,16Z,19Z)) + Water => DG(24:0/22:6(4Z,7Z,10Z,13Z,16Z,19Z)/0:0) + Phosphate; catalysed by Phosphatidate phosphatase
5. DG(24:0/22:6(4Z,7Z,10Z,13Z,16Z,19Z)/0:0) + cis-Vaccenoyl-CoA => TG(24:0/22:6(4Z,7Z,10Z,13Z,16Z,19Z)/18:1(11Z)) + Coenzyme A; catalysed by Diacylglycerol O-acyltransferase

Proteins:
Glycerol-3-phosphate dehydrogenase [NAD(+)], cytoplasmic (GPD1, Q5EA88)

Metabolites:
cis-Vaccenoyl-CoA; Coenzyme A; DG(24:0/22:6(4Z,7Z,10Z,13Z,16Z,19Z)/0:0); Dihydroxyacetone phosphate; Docosahexaenoyl-CoA; Glycerol 3-phosphate; Hydrogen Ion; LysoPA(24:0/0:0); NAD; NADH; PA(24:0/22:6(4Z,7Z,10Z,13Z,16Z,19Z)); Phosphate; Tetracosanoyl-CoA  ; TG(24:0/22:6(4Z,7Z,10Z,13Z,16Z,19Z)/18:1(11Z)); Water

References:
PMID 16305752, PMID 16276094, PMID 11860120, PMID 19393038, PMID 11827942, PMID 12077321